Organism: Homo sapiens
Category: Metabolite Pathway / Metabolic

## Steps
1. NADH + Dihydroxyacetone phosphate + Hydrogen Ion => NAD + Glycerol 3-phosphate; catalyst: Glycerol-3-phosphate dehydrogenase [NAD(+)], cytoplasmic (GPD1)
2. Isotetracosanoyl-CoA + Glycerol 3-phosphate => Coenzyme A + LPA(i-24:0/0:0); catalyst: Glycerol-3-phosphate acyltransferase 1, mitochondrial (GPAM)
3. LPA(i-24:0/0:0) + Tetradecanoyl-CoA => Coenzyme A + PA(i-24:0/14:0); catalyst: 1-acyl-sn-glycerol-3-phosphate acyltransferase alpha (AGPAT1)
4. Water + PA(i-24:0/14:0) => Phosphate + DG(i-24:0/14:0/0:0); catalyst: Phosphatidate phosphatase LPIN1 (LPIN1)
5. Anteisotridecanoyl-CoA + DG(i-24:0/14:0/0:0) => Coenzyme A + TG(i-24:0/14:0/a-13:0); catalyst: Diacylglycerol O-acyltransferase 1 (DGAT1)

## Linked pathways
Glycolysis via Dihydroxyacetone phosphate

## Proteins
Glycerol-3-phosphate acyltransferase 1, mitochondrial (GPAM, Q9HCL2); Glycerol-3-phosphate dehydrogenase [NAD(+)], cytoplasmic (GPD1, P21695); 1-acyl-sn-glycerol-3-phosphate acyltransferase alpha (AGPAT1, Q99943); Diacylglycerol O-acyltransferase 1 (DGAT1, O75907); Phosphatidate phosphatase LPIN1 (LPIN1, Q14693)

## Metabolites
Anteisotridecanoyl-CoA; Coenzyme A; DG(i-24:0/14:0/0:0); Dihydroxyacetone phosphate; Glycerol 3-phosphate; Hydrogen Ion; Isotetracosanoyl-CoA; LPA(i-24:0/0:0); NAD; NADH; PA(i-24:0/14:0); Phosphate; TG(i-24:0/14:0/a-13:0); Tetradecanoyl-CoA; Water

## Summary
A triglyceride (TG, triacylglycerol, TAG, or triacylglyceride) is an ester derived from glycerol and three fatty acids. Triglycerides are the main constituents of body fat in humans and other animals, as well as vegetable fat. They are also present in the blood to enable the bidirectional transference of adipose fat and blood glucose from the liver, and are a major component of human skin oils. (Wikipedia) De novo biosynthesis of triglycerides is also known as the phosphatidic acid pathway, and it is mainly associated with the liver and adipose tissue. All membrane-localized enzymes are coloured dark green in the image. First, dihydroxyacetone phosphate (or glycerone phosphate) from glycolysis is used by the cytosolic enzyme glycerol-3-phosphate dehydrogenase [NAD(+)] to synthesize sn-glycerol 3-phosphate. Second, the mitochondrial outer membrane enzyme glycerol-3-phosphate acyltransferase esterifies an acyl-group to the sn-1 position of sn-glycerol 3-phosphate to form 1-acyl-sn-glycerol 3-phosphate (lysophosphatidic acid or LPA). The next three steps are localized to the endoplasmic reticulum membrane. The enzyme 1-acyl-sn-glycerol-3-phosphate acyltransferase converts LPA into phosphatidic acid (1,2-diacyl-sn-glycerol 3-phosphate) by esterifying an acyl-group to the sn-2 position of the glycerol backbone. Next, magnesium-dependent phosphatidate phosphatase catalyzes the conversion of phosphatidic acid into diacylglycerol. Last, the enzyme diacylglycerol O-acyltransferase synthesizes triacylglycerol from diacylglycerol and a fatty acyl-CoA.

## References
PMID 18238778, PMID 21873652, PMID 16214399, PMID 8944226, PMID 24549054, PMID 7772607, PMID 14702039, PMID 17974005

Pathway: De Novo Triacylglycerol Biosynthesis TG(i-24:0/14:0/a-13:0) (SMP0042550, PW043454)